633701.0 (lanl/friendlyNets): genome-scale metabolic model of Hoylesella saccharolytica
File 633701.0.xml in the GitHub repository lanl/friendlyNets.

The model has 932 reactions, 944 metabolites and 518 genes. Metabolites by compartment: cytosol 876, extracellular space 68.
The model file names no subsystems; reactions are grouped by the subsystem or pathway that their identifiers have in BiGG, VMH, KEGG or MetaCyc, so a group may be only a fragment of its pathway.

Subsystems (reactions, genes):
- Reactions with no subsystem: 216, 162
- Transport: 77, 49
- Exchange and demand reactions: 71, 0
- Purine metabolism: 61, 36
- Pyrimidine metabolism: 54, 30
- Fatty acid biosynthesis: 36, 20
- Lipopolysaccharide biosynthesis: 19, 16
- Porphyrin and chlorophyll metabolism: 19, 8
- Cysteine and methionine metabolism: 15, 12
- Fructose and mannose metabolism: 13, 10
- Glycine, serine and threonine metabolism: 13, 15
- Nicotinate and nicotinamide metabolism: 13, 13
- Alanine, aspartate and glutamate metabolism: 13, 17
- Folate biosynthesis: 12, 10
- Glycolysis / Gluconeogenesis: 12, 14
- Pantothenate and CoA biosynthesis: 12, 8
- Pentose and glucuronate interconversions: 12, 9
- Terpenoid backbone biosynthesis: 12, 6
- Valine, leucine and isoleucine biosynthesis: 12, 9
- Phenylalanine, tyrosine and tryptophan biosynthesis: 12, 10
- Ubiquinone and other terpenoid-quinone biosynthesis: 12, 9
- Histidine metabolism: 10, 8
- Amino sugar and nucleotide sugar metabolism: 10, 8
- Riboflavin metabolism: 9, 5
- One carbon pool by folate: 9, 7
- Arginine and proline metabolism: 9, 7
- Galactose metabolism: 9, 8
- Lysine biosynthesis: 9, 7
- Starch and sucrose metabolism: 8, 6
- Fatty Acid Degradation: 8, 1
- Pentose phosphate pathway: 8, 8
- biotin biosynthesis I: 8, 8
- Peptidoglycan biosynthesis: 7, 6
- Vitamin B6 metabolism: 7, 6
- Streptomycin biosynthesis: 5, 6
- Citrate cycle (TCA cycle): 5, 10
- superpathway of chorismate metabolism: 4, 3
- Propanoate metabolism: 4, 4
- Biotin metabolism: 4, 1
- Pyruvate metabolism: 4, 5
- Glutathione metabolism: 4, 4
- Methane metabolism: 3, 3
- Valine, leucine and isoleucine degradation: 3, 1
- D-Glutamine and D-glutamate metabolism: 3, 3
- Thiamine metabolism: 3, 4
- ubiquinol-8 biosynthesis (eukaryotic): 3, 0
- superpathway of branched chain amino acid biosynthesis: 3, 0
- glycine biosynthesis II: 3, 0
- Taurine and hypotaurine metabolism: 2, 2
- Glycerophospholipid metabolism: 2, 1
- Carbon fixation in photosynthetic organisms: 2, 3
- Phosphonate and phosphinate metabolism: 2, 2
- ATP biosynthesis: 2, 8
- D-Alanine metabolism: 2, 2
- Nitrogen metabolism: 2, 1
- aerobic respiration I (cytochrome c): 2, 4
- Glyoxylate and dicarboxylate metabolism: 2, 3
- Sulfur metabolism: 2, 1
- beta-Alanine metabolism: 2, 2
- long-chain fatty acid activation: 2, 4
- Lipid A-core biosynthesis (E. coli K-12): 2, 0
- L-methionine biosynthesis I: 2, 0
- 2-aminoethylphosphonate degradation III: 2, 0
- S-adenosyl-L-methionine cycle I: 1, 1
- superpathway of (Kdo)2-lipid A biosynthesis: 1, 1
- D-arabinose degradation II: 1, 1
- 2-deoxy-D-glucose 6-phosphate degradation: 1, 1
- L-lysine biosynthesis I: 1, 1
- superoxide radicals degradation: 1, 1
- rubber biosynthesis: 1, 1
- Tyrosine metabolism: 1, 1
- Butanoate metabolism: 1, 4
- superpathway of methylglyoxal degradation: 1, 1
- enterobacterial common antigen biosynthesis: 1, 1
- Aminobenzoate degradation: 1, 2
- 9-decynoate biosynthesis: 1, 3
- sedoheptulose bisphosphate bypass: 1, 1
- Phenylalanine metabolism: 1, 3
- Sphingolipid metabolism: 1, 1
- methylerythritol phosphate pathway I: 1, 1
- glycogen degradation I: 1, 1
- Lysine degradation: 1, 0
- Tryptophan metabolism: 1, 0
- L-lysine degradation VII: 1, 0
- Glycerolipid metabolism: 1, 0
- mixed acid fermentation: 1, 0
- L-cysteine degradation II: 1, 0

Biomass reaction biomass: 0.00280616 Heme + 0.00280616 Siroheme + 0.0311453 Phosphatidylglycerol dioctadecanoyl + 0.00280616 Sulfate + 0.00280616 Mn2+ + 0.00280616 Co2+ + 0.0250106 core oligosaccharide lipid A + 0.0311453 Stearoylcardiolipin (B. subtilis) + 0.0472019 L-Tryptophan + 0.00280616 Calomide + 0.00280616 Tetrahydrofolate + 0.00280616 Ubiquinone-8 + 0.00280616 Fe2+ + 0.0250106 Peptidoglycan polymer (n subunits) + 0.00280616 Menaquinone 8 + 0.00280616 Riboflavin + 0.00280616 NAD + 40.1102 ATP + 0.219088 L-Glutamate + 0.0908319 UTP + 0.00280616 FMN + 0.00280616 Spermidine + 0.00280616 CoA + 0.0311453 phosphatidylethanolamine dioctadecanoyl + 0.427934 L-Alanine + DNA replication + 0.00280616 Zn2+ + 0.211073 L-Threonine + 0.00280616 10-Formyltetrahydrofolate + 0.00280616 Pyridoxal phosphate + 0.00280616 BIOT + 0.00280616 ACP + 0.246697 L-Arginine + 0.00280616 S-Adenosyl-L-methionine + 0.0157642 TTP + Protein biosynthesis + 0.135407 GTP + 0.375389 L-Leucine + 0.00280616 GSH + 0.00280616 Cu2+ + 0.200831 L-Aspartate + 0.184355 L-Proline + 0.0841036 CTP + 0.00280616 2-Demethylmenaquinone 8 + 0.241799 L-Isoleucine + 0.219088 L-Glutamine + 0.00280616 NADP + 0.00280616 5-Methyltetrahydrofolate + 0.00280616 Ca2+ + 0.50987 Glycine + 0.154519 L-Phenylalanine + RNA transcription + 0.00280616 Putrescine + 0.0162769 dCTP + 0.200831 L-Asparagine + 0.127801 L-Methionine + 0.00280616 UDP-N-acetylglucosamine + 0.0157642 dATP + 0.00280616 Cl- + 0.352233 L-Valine + 0.0250106 Bactoprenyl diphosphate + 0.120677 L-Tyrosine + 0.0162769 dGTP + 0.00280616 fe3 + 0.0761465 L-Cysteine + 0.00280616 TPP + 0.0792636 L-Histidine + 35.5403 H2O + 0.00280616 FAD + 0.179456 L-Serine + 0.00280616 K+ + 0.285438 L-Lysine + 0.00280616 Mg => 0.00280616 apo-ACP + Biomass + 40 ADP + 40 H+ + 0.4846 PPi + 39.9972 Phosphate + 0.00280616 Dimethylbenzimidazole + 0.0250106 Peptidoglycan polymer (n-1 subunits) + 0.00280616 Cobinamide